TBhypo3838 (joshamilton/Hamilton_acI_2017): Glycine, serine and threonine metabolism
Organism: an organism or community that the file does not name
3 reactions and 4 genes.
The model file names no subsystems; reactions are grouped by the subsystem or pathway that their identifiers have in BiGG, VMH, KEGG or MetaCyc, so a group may be only a fragment of its pathway.

- L-Homoserine ⇌ O-Phospho-L-homoserine in the cytosol. ATP:L-homoserine O-phosphotransferase (EC 2.7.1.39), encoded by TBhypo3838_CDS_928.
- phosphoserine → L-Serine in the cytosol. L-O-Phosphoserine phosphohydrolase (EC 3.1.3.3), encoded by TBhypo3838_CDS_571.
- L-Serine + Indoleglycerol phosphate → L-Tryptophan + Glyceraldehyde3-phosphate in the cytosol. L-Serine hydro-lyase (adding indoleglycerol-phosphate) (EC 4.2.1.20), encoded by TBhypo3838_CDS_833 and TBhypo3838_CDS_834.